methylerythritol phosphate pathway II in an organism or community that the file does not name
Subsystem of GCA_001729785.1 (dienerlab/2026_strain_course), a genome-scale metabolic model of an organism or community that the file does not name. It holds 14 reactions and 10 genes.

reaction | equation | compartment | EC | gene rule | PMID
rxn03907_c0: CTP: 2-C-Methyl-D-erythritol 4-phosphate cytidylyltransferase | CTP + 2-C-methyl-D-erythritol4-phosphate ⇌ PPi + 4--cytidine5-diphospho-2-C-methyl-D-erythritol | cytosol | 2.7.7.60 | CP017183_1_3410 | -
rxn03908_c0: ATP:4-(Cytidine 5'-diphospho)-2-C-methyl-D-erythritol 2-phosphotransferase | ATP + 4--cytidine5-diphospho-2-C-methyl-D-erythritol → H+ + ADP + 2-phospho-4--cytidine5-diphospho-2-C-methyl-D-erythritol | cytosol | 2.7.1.148 | CP017183_1_2459 | -
rxn03910_c0: 2-Phospho-4-(cytidine 5'-diphospho)-2-C-methyl-D-erythritol CMP-lyase (cyclizing) | 2-phospho-4--cytidine5-diphospho-2-C-methyl-D-erythritol → CMP + 2-C-methyl-D-erythritol2-4-cyclodiphosphate | cytosol | 4.6.1.12 | CP017183_1_3409 | -
rxn06991_c0: (E)-4-hydroxy-3-methylbut-2-en-1-yl-diphosphate:protein-disulfide | 2-C-methyl-D-erythritol2-4-cyclodiphosphate + Protein dithiol → H2O + 1-Hydroxy-2-methyl-2-butenyl 4-diphosphate + Protein disulfide | cytosol | 1.17.7.1 | CP017183_1_3122 | -
rxn04113_c0: isopentenyl-diphosphate:NAD(P)+ oxidoreductase | H+ + NADPH + 1-Hydroxy-2-methyl-2-butenyl 4-diphosphate → H2O + NADP + Isopentenyldiphosphate | cytosol | 1.17.7.4 | CP017183_1_657 | -
rxn00830_c0: Isopentenyl-diphosphate delta3-delta2-isomerase | Isopentenyldiphosphate ⇌ DMAPP | cytosol | 5.3.3.2 | CP017183_1_3527 | -
rxn08352_c0: 1-hydroxy-2-methyl-2-(E)-butenyl 4-diphosphate reductase (dmpp) | H2O + NAD + DMAPP → H+ + NADH + 1-Hydroxy-2-methyl-2-butenyl 4-diphosphate | cytosol | 1.17.7.4 | CP017183_1_657 | -
rxn04996_c0: dimethyallyl diphosphate:NADP+ oxidoreductase | H+ + NADPH + 1-Hydroxy-2-methyl-2-butenyl 4-diphosphate → H2O + NADP + DMAPP | cytosol | 1.17.7.4 | CP017183_1_657 | -
rxn08756_c0: isopentenyl-diphosphate:NAD+ oxidoreductase | H+ + NADH + 1-Hydroxy-2-methyl-2-butenyl 4-diphosphate → H2O + NAD + Isopentenyldiphosphate | cytosol | 1.17.7.4 | CP017183_1_657 | -
rxn26477_c0: (E)-4-hydroxy-3-methylbut-2-enyl-diphosphate synthase | 2 H+ + 2-C-methyl-D-erythritol2-4-cyclodiphosphate + 2 Reducedferredoxin → H2O + 1-Hydroxy-2-methyl-2-butenyl 4-diphosphate + 2 Oxidizedferredoxin | cytosol | 1.17.7.3 | CP017183_1_3122 | -
rxn03909_c0: 1-Deoxy-D-xylulose-5-phosphate pyruvate-lyase (carboxylating) | H+ + Pyruvate + Glyceraldehyde3-phosphate → CO2 + 1-deoxy-D-xylulose5-phosphate | cytosol | 2.2.1.7 | CP017183_1_936 | -
rxn03958_c0: 1-Deoxy-D-xylulose-5-phosphate isomeroreductase | NADP + 2-C-methyl-D-erythritol4-phosphate ⇌ H+ + NADPH + 1-deoxy-D-xylulose5-phosphate | cytosol | 1.1.1.267 | CP017183_1_785 | -
rxn11409_c0: dTDP-4-amino-4,6-dideoxy-D-glucose acetyltransferase | Acetyl-CoA + dTDP-4-amino-4,6-dideoxy-D-galactose → H+ + CoA + dTDP-4-acetamido-4,6-dideoxy-D-galactose | cytosol | 2.3.1.39 | CP017183_1_1585 or CP017183_1_166 or CP017183_1_3409 | -
rxn13773_c0: Isopentenyl phosphate isomerase | Isopentenyl phosphate ⇌ DMAP | cytosol | 5.3.3.2 | CP017183_1_3527 | -

Genes: CP017183_1_3527, CP017183_1_3410, CP017183_1_2459, CP017183_1_936, CP017183_1_3409, CP017183_1_785, CP017183_1_657, CP017183_1_3122, CP017183_1_1585, CP017183_1_166